410072.0 (lanl/friendlyNets): beta-Alanine metabolism
Organism: Allocoprococcus comes
3 reactions and 3 genes.
The model file names no subsystems; reactions are grouped by the subsystem or pathway that their identifiers have in BiGG, VMH, KEGG or MetaCyc, so a group may be only a fragment of its pathway.

- L-Aspartate + H+ → beta-Alanine + CO2 in the cytosol. L-aspartate 1-carboxy-lyase (beta-alanine-forming) (EC 4.1.1.11, 4.1.1.15), encoded by QRT49176.1.
- NADH + 2 H+ + beta-Alanine ⇌ 3-Aminopropanal + H2O + NAD in the cytosol. 3-aminopropanal:NAD+ oxidoreductase (EC 1.2.1.-, 1.2.1.19, 1.2.1.3), encoded by QRT50355.1.
- ATP + beta-Alanine + Pantoate → PPi + AMP + 2 H+ + PAN in the cytosol. (R)-Pantoate:beta-alanine ligase (AMP-forming) (EC 6.3.2.1), encoded by QRT49177.1.